palmitate biosynthesis I (animals and fungi) in Coprobacillus cateniformis
Subsystem of Generated by homology with MetaCyc database (JunGeng/Microbiota-D3), a genome-scale metabolic model of Coprobacillus cateniformis. It holds 8 reactions and 2 genes.

1. (R)-3-hydroxypalmitoyl-[acyl-carrier-protein]:NADP+ oxidoreductase;(R)-3-hydroxypalmitoyl-[acp] reductase, EC 2.3.1.86, 2.3.1.85, 1.1.1.100
   3-oxohexadecanoyl-acp + NADPH + H+ => NADP+ + O-(S-3R-hydroxyhexadecanoylpantetheine-4'-phosphoryl)-L-serine residue  (system)
   Genes: fabG [WP_008788299.1]

2. (R)-3-hydroxyhexanoyl-[acyl-carrier-protein]:NADP+ oxidoreductase;(R)-3-hydroxyhexanoyl-[acp] reductase, EC 2.3.1.86, 2.3.1.85, 1.1.1.100
   3-Oxohexanoyl-[acp] + NADPH + H+ => NADP+ + D-3-Hydroxyhexanoyl-[acp]  (system)
   Genes: fabG [WP_008788299.1]

3. acetoacetyl-[acp] reductase;acetoacyl-[acp] reductase;acetoacetyl-[acyl-carrier-protein]:NADPH+ oxidoreductase;acetoacetyl-[acyl-carrier protein] reductase;3-oxoacyl-[acyl-carrier-protein] reductase, EC 2.3.1.86, 2.3.1.85, 1.1.1.100
   Acetoacetyl-ACP + NADPH + H+ => Beta-3-hydroxybutyryl-ACPs + NADP+  (system)
   Genes: fabG [WP_008788299.1]

4. (R)-3-hydroxydodecanoyl-[acp] reductase;(R)-3-hydroxydodecanoyl-[acyl-carrier-protein]:NADP+ oxidoreductase, EC 2.3.1.86, 2.3.1.85, 1.1.1.100
   3-oxododecanoyl-acp + NADPH + H+ => NADP+ + D-3-Hydroxydodecanoyl-[acp]  (system)
   Genes: fabG [WP_008788299.1]

5. (R)-3-hydroxydecanoyl-[acp] reductase;(R)-3-hydroxydecanoyl-[acyl-carrier-protein]:NADP+ oxidoreductase, EC 2.3.1.86, 2.3.1.85, 1.1.1.100
   3-oxodecanoyl-acp + NADPH + H+ => (R)-3-Hydroxydecanoyl-[acyl-carrier protein] + NADP+  (system)
   Genes: fabG [WP_008788299.1]

6. (R)3-hydroxydecenoyl-[acp]-[acyl-carrier protein]hydro-lyase (trans-Delta2-decenoyl-[acyl-carrier-protein]-forming);(R)-3-hydroxydecanoyl-[acp] dehydratase;(3R)-3-hydroxydecanoyl-[acyl-carrier protein] dehydratase;3-hydroxydecanoyl-[acp] dehydrase;(3R)-3-hydroxydecanoyl-[acp] dehydratase;3-hydroxydecanoyl-[acyl-carrier-protein] dehydratase, EC 2.3.1.86, 2.3.1.85, 4.2.1.59
   (R)-3-Hydroxydecanoyl-[acyl-carrier protein] => O-(S-2E-decenoylpantetheine-4'-phosphoryl)-L-serine residue + H2O  (system)
   Genes: fabZ [WP_008788301.1]

7. (R)-3-hydroxyoctanoyl-[acyl-carrier-protein]:NADP+ oxidoreductase;(R)-3-hydroxyoctanoyl-[acp] reductase, EC 2.3.1.86, 2.3.1.85, 1.1.1.100
   3-oxooctanoyl-acp + NADPH + H+ => 3-Hydroxy-octanoyl-ACPs + NADP+  (system)
   Genes: fabG [WP_008788299.1]

8. (R)-3-hydroxymyristoyl-[acp] reductase;(R)-3-hydroxymyristoyl-[acyl-carrier-protein]:NADP+ oxidoreductase, EC 2.3.1.86, 2.3.1.85, 1.1.1.100
   3-oxotetradecanoyl-acp + NADPH + H+ => NADP+ + HMA  (system)
   Genes: fabG [WP_008788299.1]

Genes: fabG, fabZ